One subsystem of Path2Models BMID000000142506, a genome-scale metabolic model of Neisseria meningitidis serogroup B (strain G2136): 19 reactions and 9 genes.
The model assigns no subsystems; reactions are grouped by the KEGG pathway of their KEGG reaction, so a group may be only a fragment of its pathway. Arrows are two-way because the pipeline did not curate directions.

1. dihydrofolate:NAD+ oxidoreductase, EC 1.5.1.3
   H(+) + NADH(2-) + folate <=> dihydrofolate(2-) + NAD(+)  (intracellular)
   Genes: NMBG2136_1790

2. 5,6,7,8-tetrahydrofolate:NAD+ oxidoreductase, EC 1.5.1.3
   H(+) + NADH(2-) + dihydrofolate(2-) <=> (6S)-5,6,7,8-tetrahydrofolate + NAD(+)  (intracellular)
   Genes: NMBG2136_1790

3. 5,6,7,8-tetrahydrofolate:NAD+ oxidoreductase, EC 1.5.1.3
   2 H(+) + 2 NADH(2-) + folate <=> (6S)-5,6,7,8-tetrahydrofolate + 2 NAD(+)  (intracellular)
   Genes: NMBG2136_1790

4. 5,6,7,8-tetrahydrofolate:NADP+ oxidoreductase, EC 1.5.1.3
   H(+) + dihydrofolate(2-) + NADPH <=> NADP(+) + (6S)-5,6,7,8-tetrahydrofolate  (intracellular)
   Genes: NMBG2136_1790

5. dihydrofolate:NADP+ oxidoreductase, EC 1.5.1.3
   H(+) + NADPH + folate <=> dihydrofolate(2-) + NADP(+)  (intracellular)
   Genes: NMBG2136_1790

6. 7,8-dihydropteroate:L-glutamate ligase (ADP-forming), EC 6.3.2.12, 6.3.2.17
   H(+) + dihydrofolate(2-) + ADP + phosphate <=> ATP + L-glutamate + 7,8-dihydropteroate  (intracellular)
   Genes: NMBG2136_0641

7. 2-amino-4-hydroxy-6-hydroxymethyl-7,8-dihydropteridine-diphosphate:4-aminobenzoate 2-amino-4-hydroxydihydropteridine-6-methenyltransferase, EC 2.5.1.15
   2-Amino-4-hydroxy-6-hydroxymethyl-7,8-dihydropteridine diphosphate + 4-aminobenzoate <=> diphosphate(3-) + 7,8-dihydropteroate  (intracellular)
   Genes: NMBG2136_1567

8. 2-amino-4-hydroxy-6-hydroxymethyl-7,8-dihydropteridine:4-aminobenzoate 2-amino-4-hydroxydihydropteridine-6-methenyltransferase, EC 2.5.1.15
   H2O + 7,8-dihydropteroate <=> 4-aminobenzoate + 2-amino-6-(hydroxymethyl)-7,8-dihydropteridin-4-ol  (intracellular)
   Genes: NMBG2136_1567

9. ATP:2-amino-4-hydroxy-6-hydroxymethyl-7,8-dihydropteridine 6'-pyrophosphotransferase, EC 2.7.6.3
   H(+) + 2-Amino-4-hydroxy-6-hydroxymethyl-7,8-dihydropteridine diphosphate + AMP <=> ATP + 2-amino-6-(hydroxymethyl)-7,8-dihydropteridin-4-ol  (intracellular)
   Genes: NMBG2136_0698

10. 2-amino-4-hydroxy-6-(D-erythro-1,2,3-trihydroxypropyl)-7,8-dihydropteridine glycolaldehyde-lyase, EC 4.1.2.25
   7,8-dihydroneopterin <=> glycolaldehyde + 2-amino-6-(hydroxymethyl)-7,8-dihydropteridin-4-ol  (intracellular)
   Genes: NMBG2136_1012

11. 4-amino-4-deoxychorismate pyruvate-lyase, EC 4.1.3.38
   H(+) + pyruvate + 4-aminobenzoate <=> 4-amino-4-deoxychorismate(1-)  (intracellular)
   Genes: NMBG2136_1861

12. chorismate:L-glutamine aminotransferase, EC 2.6.1.85
   chorismate(2-) + L-glutamine zwitterion <=> 4-amino-4-deoxychorismate(1-) + L-glutamate  (intracellular)
   Genes: NMBG2136_1861

13. Tetrahydrofolyl-[Glu](n):L-glutamate gamma-ligase (ADP-forming), EC 6.3.2.17
   Tetrahydrofolyl-[Glu](n) + ATP + L-glutamate <=> Tetrahydrofolyl-[Glu](n) + ADP + phosphate  (intracellular)
   Genes: NMBG2136_0641

14. Tetrahydrofolate:L-glutamate gamma-ligase (ADP-forming), EC 6.3.2.17
   ATP + (6S)-5,6,7,8-tetrahydrofolate + L-glutamate <=> a tetrahydrofolate-glutamate + ADP + phosphate  (intracellular)
   Genes: NMBG2136_0641

15. 5,6,7,8-tetrahydrofolate:NADP+ oxidoreductase, EC 1.5.1.3
   2 H(+) + 2 NADPH + folate <=> 2 NADP(+) + (6S)-5,6,7,8-tetrahydrofolate  (intracellular)
   Genes: NMBG2136_1790

16. 7-aminomethyl-7-carbaguanine:NADP+ oxidoreductase, EC 1.7.1.13
   3 H(+) + 7-cyano-7-deazaguanine + 2 NADPH <=> 7-ammoniomethyl-7-deazaguanine + 2 NADP(+)  (intracellular)
   Genes: NMBG2136_1781

17. 7-carboxy-7-carbaguanine:ammonia ligase (ADP-forming), EC 6.3.4.20
   H(+) + H2O + 7-cyano-7-deazaguanine + ADP + phosphate <=> NH4(+) + ATP + 7-carboxy-7-deazaguanine  (intracellular)
   Genes: NMBG2136_0460

18. 2-amino-4-hydroxy-6-(erythro-1,2,3-trihydroxypropyl) dihydropteridine triphosphate lyase, EC 4.2.3.12
   H(+) + triphosphate(4-) + 6-pyruvoyl-5,6,7,8-tetrahydropterin <=> H(+) + 7,8-dihydroneopterin 3'-triphosphate(4-)  (intracellular)
   Genes: NMBG2136_0462

19. 7,8-dihydroneopterin 3'-triphosphate acetaldehyde-lyase (6-carboxy-5,6,7,8-tetrahydropterin and triphosphate-forming), EC 4.1.2.50
   H(+) + H2O + 7,8-dihydroneopterin 3'-triphosphate(4-) <=> 2 H(+) + 6-carboxy-5,6,7,8-tetrahydropterin + triphosphate(4-) + acetaldehyde  (intracellular)
   Genes: NMBG2136_0462

Subsystem: Folate biosynthesis